# Cardiolipin Biosynthesis CL(20:4(5Z,8Z,11Z,14Z)/14:0/20:3(11Z,14Z,17Z)/16:0) (SMP0672476)

Organism: Rattus norvegicus
Category: Metabolite Pathway / Metabolic
Propagated by homology from SMP0229272

## Summary
Cardiolipin (CL) is an important component of the inner mitochondrial membrane where it constitutes about 20% of the total lipid composition. It is essential for the optimal function of numerous enzymes that are involved in mitochondrial energy metabolism (Wikipedia). Cardiolipin biosynthesis occurs mainly in the mitochondria, but there also exists an alternative synthesis route for CDP-diacylglycerol that takes place in the endoplasmic reticulum. This second route may supplement this pathway. All membrane-localized enzymes are coloured dark green in the image. First, dihydroxyacetone phosphate (or glycerone phosphate) from glycolysis is used by the cytosolic enzyme glycerol-3-phosphate dehydrogenase [NAD(+)] to synthesize sn-glycerol 3-phosphate. Second, the mitochondrial outer membrane enzyme glycerol-3-phosphate acyltransferase esterifies an acyl-group to the sn-1 position of sn-glycerol 3-phosphate to form 1-acyl-sn-glycerol 3-phosphate (lysophosphatidic acid or LPA). Third, the enzyme 1-acyl-sn-glycerol-3-phosphate acyltransferase converts LPA into phosphatidic acid (PA or 1,2-diacyl-sn-glycerol 3-phosphate) by esterifying an acyl-group to the sn-2 position of the glycerol backbone. PA is then transferred to the inner mitochondrial membrane to continue cardiolipin synthesis. Fourth, magnesium-dependent phosphatidate cytidylyltransferase catalyzes the conversion of PA into CDP-diacylglycerol. Fifth, CDP-diacylglycerol--glycerol-3-phosphate 3-phosphatidyltransferase synthesizes phosphatidylglycerophosphate (PGP). Sixth, phosphatidylglycerophosphatase and protein-tyrosine phosphatase dephosphorylates PGP to form phosphatidylglycerol (PG). Last, cardiolipin synthase catalyzes the synthesis of cardiolipin by transferring a phosphatidyl group from a second CDP-diacylglycerol to PG. It requires a divalent metal cation cofactor.

## References
PMID 15057822, PMID 22673903, PMID 15489334, PMID 15632090